One subsystem of AGORA2 Streptococcus pneumoniae GA17371, a genome-scale metabolic model of Streptococcus pneumoniae GA17371, version 2.01: 23 reactions and 17 genes.

1. 4-amino-4-deoxychorismate synthase, EC 2.6.1.85
   chorismate + L-glutamine → 4-amino-4-deoxychorismate + L-glutamate  (cytosol)
   Genes: 760786.3.1751_21.peg or 760786.3.661_22.peg
   MetaNetX MNXR30623

2. 4-aminobenzoate synthase, EC 4.1.3.38
   4-amino-4-deoxychorismate → 4-Aminobenzoate + H+ + Pyruvate  (cytosol)
   Genes: 760786.3.661_22.peg
   MetaNetX MNXR467

3. dihydropteroate synthase, EC 2.5.1.15
   2-Amino-4-hydroxy-6-hydroxymethyl-7,8-dihydropteridine + 4-Aminobenzoate → Dihydropteroate + H2O  (cytosol)
   Genes: SPAR45_RS05195
   MetaNetX MNXR1587

4. dihydrofolate synthase, EC 6.3.2.12
   ATP + Dihydropteroate + L-glutamate → ADP + 7,8-Dihydrofolate + H+ + phosphate  (cytosol)
   Genes: 760786.3.201_11_19.peg or 760786.3.295_11_19.peg
   MetaNetX MNXR32670

5. dihydrofolate reductase, EC 1.5.1.3
   7,8-Dihydrofolate + NADP+ ⇌ Folate + NADPH  (cytosol)
   Genes: SPAR45_RS10785
   MetaNetX MNXR2269

6. Dihydrofolate Reductase, EC 1.5.1.3
   7,8-Dihydrofolate + H+ + NADPH ⇌ NADP+ + 5,6,7,8-Tetrahydrofolate  (cytosol)
   Genes: 760786.3.1518_12.peg
   Rhea 15012; KEGG R00939; MetaNetX MNXR97401

7. TetrahydrofolateL-glutamate gamma-ligase (ADP-forming), EC 6.3.2.17
   ATP + L-glutamate + 5,6,7,8-Tetrahydrofolate → ADP + H+ + phosphate + Tetrahydrofolyl-[Glu](2)  (cytosol)
   Genes: 760786.3.201_11_19.peg or 760786.3.295_11_19.peg
   MetaNetX MNXR82872

8. Formate-Tetrahydrofolate Ligase, EC 6.3.2.17
   ATP + Formate + 5,6,7,8-Tetrahydrofolate → 10-Formyltetrahydrofolate + ADP + phosphate  (cytosol)
   Genes: SPAR45_RS09270
   MetaNetX MNXR2319

9. Folylpolyglutamate Synthetase (10Fthf), EC 6.3.2.17
   10-Formyltetrahydrofolate + ATP + 4 L-glutamate → 10-formyltetrahydrofolate-[Glu](5) + ADP + 3 H2O + H+ + phosphate  (cytosol)
   Genes: (SPAR45_RS05200 or SPAR45_RS04750) and (SPAR45_RS04750 or SPAR45_RS05200)
   MetaNetX MNXR81305

10. Methenyltetrahydrofolate Cyclohydrolase, EC 3.5.4.9
   H2O + 5,10-Methenyltetrahydrofolate ⇌ 10-Formyltetrahydrofolate + H+  (cytosol)
   Genes: SPAR45_RS09270 or (SPAR45_RS07510 and SPAR45_RS07510)
   Rhea 23703; KEGG R01655; MetaNetX MNXR101748

11. dihydropteroate synthase, EC 2.5.1.15
   2-Amino-4-hydroxy-6-hydroxymethyl-7,8-dihydropteridine diphosphate + 4-Aminobenzoate → Dihydropteroate + Diphosphate  (cytosol)
   Genes: 760786.3.294.peg
   MetaNetX MNXR69004

12. Meso-diaminopimelate D-dehydrogenase, EC 1.4.1.16
   meso-2,6-Diaminoheptanedioate + H2O + NADP+ ⇌ H+ + L-2-Amino-6-oxopimelate + NADPH + Ammonium  (cytosol)
   Genes: 760786.3.1945.peg
   MetaNetX MNXR93769

13. Dihydroneopterin triphosphate pyrophosphatase, EC 3.6.1.-
   7,8-dihydroneopterin 3-triphosphate(4-) + H2O → Dihydroneopterin monophosphate + H+ + Diphosphate  (cytosol)
   MetaNetX MNXR1717

14. Dihydroneopterin monophosphate dephosphorylase, EC 3.6.1.-
   Dihydroneopterin monophosphate + H2O → Dihydroneopterin + phosphate  (cytosol)
   MetaNetX MNXR1716

15. dihydroneopterin aldolase, EC 4.1.2.25
   Dihydroneopterin → 2-Amino-4-hydroxy-6-hydroxymethyl-7,8-dihydropteridine + glycolaldehyde  (cytosol)
   Genes: 760786.3.297_7.peg
   MetaNetX MNXR1567

16. 2-amino-4-hydroxy-6-hydroxymethyldihydropteridine diphosphokinase, EC 2.7.6.3
   2-Amino-4-hydroxy-6-hydroxymethyl-7,8-dihydropteridine + ATP → 2-Amino-4-hydroxy-6-hydroxymethyl-7,8-dihydropteridine diphosphate + AMP + H+  (cytosol)
   Genes: 760786.3.297_7.peg
   MetaNetX MNXR55638

17. 5-Formethyltetrahydrofolate Cyclo-Ligase, EC 6.3.3.2
   5-formyltetrahydrofolate(2-) + ATP → ADP + 5,10-Methenyltetrahydrofolate + phosphate  (cytosol)
   Genes: SPAR45_RS13505
   Rhea 10491; KEGG R02301; MetaNetX MNXR99668

18. Methylenetetrahydrofolate Dehydrogenase (NADP), EC 1.5.1.5
   5,10-Methylenetetrahydrofolate + NADP+ ⇌ 5,10-Methenyltetrahydrofolate + NADPH  (cytosol)
   Genes: SPAR45_RS07510 and SPAR45_RS07510
   Rhea 22815; KEGG R01220; MetaNetX MNXR101749

19. methylenetetrahydrofolate reductase NADPH2, EC 1.5.1.20
   5-Methyltetrahydrofolate + NADP+ ⇌ 2 H+ + 5,10-Methylenetetrahydrofolate + NADPH  (cytosol)
   Genes: SPAR45_RS06480
   MetaNetX MNXR3645

20. GTP 7, 8-8, 9-Dihydrolase, EC 3.5.4.16
   GTP + H2O → Formamidopyrimidine nucleoside triphosphate  (cytosol)
   Genes: SPAR45_RS05205
   MetaNetX MNXR2834

21. Formamidopyrimidine Nucleoside Triphosphate 7, 8-8, 9-Dihydrolase, EC 3.5.4.16
   Formamidopyrimidine nucleoside triphosphate + H2O → 2,5-Diaminopyrimidine nucleoside triphosphate + Formate + H+  (cytosol)
   Genes: SPAR45_RS05205
   MetaNetX MNXR85297

22. GTP 7, 8-8, 9-Dihydrolase, EC 3.5.4.16
   2,5-Diaminopyrimidine nucleoside triphosphate → 2,5-Diamino-6-(5-triphosphoryl-3,4-trihydroxy-2-oxopentyl)- amino-4-oxopyrimidine  (cytosol)
   Genes: SPAR45_RS05205
   MetaNetX MNXR74388

23. 2-Amino-4-Hydroxy-6- (Erythro-1, 2, 3-Trihydroxypropyl) Dihydropteridine Triphosphate 7, 8-8, 9-Dihydrolase, EC 3.5.4.16
   7,8-dihydroneopterin 3-triphosphate(4-) + H2O → 2,5-Diamino-6-(5-triphosphoryl-3,4-trihydroxy-2-oxopentyl)- amino-4-oxopyrimidine  (cytosol)
   Genes: SPAR45_RS05205
   MetaNetX MNXR74304

Subsystem: Folate metabolism